# Cardiolipin Biosynthesis CL(13:0/14:0/18:0/a-21:0) (SMP0666283)

Organism: Rattus norvegicus
Category: Metabolite Pathway / Metabolic
Propagated by homology from SMP0225594

## Description
Cardiolipin (CL) is an important component of the inner mitochondrial membrane where it constitutes about 20% of the total lipid composition. It is essential for the optimal function of numerous enzymes that are involved in mitochondrial energy metabolism (Wikipedia). Cardiolipin biosynthesis occurs mainly in the mitochondria, but there also exists an alternative synthesis route for CDP-diacylglycerol that takes place in the endoplasmic reticulum. This second route may supplement this pathway. All membrane-localized enzymes are coloured dark green in the image. First, dihydroxyacetone phosphate (or glycerone phosphate) from glycolysis is used by the cytosolic enzyme glycerol-3-phosphate dehydrogenase [NAD(+)] to synthesize sn-glycerol 3-phosphate. Second, the mitochondrial outer membrane enzyme glycerol-3-phosphate acyltransferase esterifies an acyl-group to the sn-1 position of sn-glycerol 3-phosphate to form 1-acyl-sn-glycerol 3-phosphate (lysophosphatidic acid or LPA). Third, the enzyme 1-acyl-sn-glycerol-3-phosphate acyltransferase converts LPA into phosphatidic acid (PA or 1,2-diacyl-sn-glycerol 3-phosphate) by esterifying an acyl-group to the sn-2 position of the glycerol backbone. PA is then transferred to the inner mitochondrial membrane to continue cardiolipin synthesis. Fourth, magnesium-dependent phosphatidate cytidylyltransferase catalyzes the conversion of PA into CDP-diacylglycerol. Fifth, CDP-diacylglycerol--glycerol-3-phosphate 3-phosphatidyltransferase synthesizes phosphatidylglycerophosphate (PGP). Sixth, phosphatidylglycerophosphatase and protein-tyrosine phosphatase dephosphorylates PGP to form phosphatidylglycerol (PG). Last, cardiolipin synthase catalyzes the synthesis of cardiolipin by transferring a phosphatidyl group from a second CDP-diacylglycerol to PG. It requires a divalent metal cation cofactor.

## References
PMID 15057822, PMID 22673903, PMID 15489334, PMID 15632090